Serinicoccus-marinus (paromita98/RECONSTRUCTION-OF-GENOME-SCALE-METABOLIC-MODEL): glucosinolate biosynthesis from tryptophan
Organism: Serinicoccus marinus
7 reactions and 3 genes.

- H2O + L-Cysteine → H+ + Pyruvate + NH3 + H2S in the cytosol. L-Cysteine hydrogen-sulfide-lyase (deaminating; pyruvate-forming) (EC 4.4.1.1, 4.2.1.15), encoded by NZ_CP043808_1_2848723_2850042 or NZ_CP043808_1_2942709_2941543 or NZ_CP043808_1_397214_396249. KEGG R00782; MetaNetX MNXR96994.
- H2O + L-Cystine ⇌ Pyruvate + NH3 + Thiocysteine in the cytosol. L-Cystine L-Cysteine-lyase (deaminating) (EC 4.4.1.1, 4.2.1.15), encoded by NZ_CP043808_1_2848723_2850042 or NZ_CP043808_1_2942709_2941543 or NZ_CP043808_1_397214_396249. KEGG R02408; MetaNetX MNXR96943.
- H2O + Cystathionine → Pyruvate + NH3 + Homocysteine in the cytosol. Cystathionine L-homocysteine-lyase (deaminating) (EC 4.4.1.13, 4.4.1.6, 4.4.1.8), no gene assigned.
- H2O + Selenocystathionine → Pyruvate + NH3 + Selenohomocysteine in the cytosol. Selenocystathionine L-homocysteine-lyase (deaminating) (EC 4.4.1.13, 4.4.1.6, 4.4.1.8), no gene assigned. KEGG R04941; MetaNetX MNXR104316.
- H2O + H+ + S-Alkyl-L-cysteine → Pyruvate + NH3 + Alkyl thiol in the cytosol. S-Alkyl-L-cysteine alkylthiol-lyase (deaminating) (EC 4.4.1.13, 4.4.1.6, 4.4.1.8), no gene assigned. KEGG R02953; MetaNetX MNXR107849.
- H2O + H+ + S-Aryl-L-cysteine → Pyruvate + NH3 + RSH in the cytosol. RS-CH2-CH(NH3+)COO- thiol-lyase (deaminating) (EC 4.4.1.13, 4.4.1.6, 4.4.1.8), no gene assigned. KEGG R03528; MetaNetX MNXR108231.
- H2O + (2R)-2-azaniumyl-4-{[(2R)-2-azaniumyl-2-carboxylatoethyl]sulfanyl}butanoate → Pyruvate + NH3 + Homocysteine in the cytosol. L-cystathionine L-homocysteine-lyase (deaminating; pyruvate-forming) (EC 4.4.1.13, 4.4.1.6, 4.4.1.8), no gene assigned.

Genes: NZ_CP043808_1_2848723_2850042, NZ_CP043808_1_2942709_2941543, NZ_CP043808_1_397214_396249